SRR9220185.asm1 (Gibbons-Lab/2021_microbiome_course_data): Nucleotides
Organism: an organism or community that the file does not name
6 reactions and 4 genes.
The model file names no subsystems; reactions are grouped by the subsystem or pathway that their identifiers have in BiGG, VMH, KEGG or MetaCyc, so a group may be only a fragment of its pathway.

- DAMP + DATP <=> 2 DADP in the cytosol. Adenylate kinase (d form), encoded by k141_195_23. MetaNetX MNXR95454.
- ADPglucose + H2O => AMP + D-Glucose 1-phosphate + 2 H+ in the cytosol. ADPglucose diphosphatase (EC 3.6.1.13, 3.6.1.21, 3.6.1.9), encoded by k141_98_12. KEGG R00951; MetaNetX MNXR95478.
- CMP + CTP <=> 2 CDP in the cytosol. Adenylate kinase, encoded by k141_195_23. MetaNetX MNXR96876.
- CTP + DCMP <=> CDP + DCDP in the cytosol. Adenylate kinase, encoded by k141_195_23. MetaNetX MNXR97054.
- ATP + DIDP; 2'-deoxyinosine-5'-diphosphate(3-) <=> ADP + DITP(4-) in the cytosol. Nucleoside-diphosphate kinase (ATP dIDP) (EC 2.7.4.6), encoded by k141_9_37. Rhea 30939, 30940; KEGG R03530; MetaNetX MNXR101934.
- ATP + H+ + Sulfate => Adenosine 5'-phosphosulfate + Diphosphate in the cytosol. Sulfate adenylyltransferase (EC 2.7.7.4), encoded by k141_95_109. Rhea 18133, 18134; KEGG R00529; MetaNetX MNXR104240.

Genes: k141_195_23, k141_98_12, k141_9_37, k141_95_109